A KEGG organism pathway
Organism: Klebsiella pneumoniae subsp. pneumoniae KPNIH27 (Prokaryotes > Bacteria > Enterobacteria > Klebsiella)
Genes are placed on KEGG's reference pathway by orthology. The organism may not use every step.
Only part of this genome's gene assignments is listed here.

## Genes
  KPNIH27_10185: glyceraldehyde-3-phosphate dehydrogenase [K00134; EC 1.2.1.12]
  KPNIH27_11720: glyceraldehyde-3-phosphate dehydrogenase [K00134; EC 1.2.1.12]

Name of this pathway: Pathogenic Escherichia coli infection - Klebsiella pneumoniae subsp. pneumoniae KPNIH27
KEGG pathway kpz05130
Class: Human Diseases > Infectious disease: bacterial
